AU2 (SystemsBioinformatics/pub-data): map00430
Organism: Lactiplantibacillus plantarum WCFS1
3 reactions and 5 genes.

1. Phosphotransacetylase, EC 2.3.1.8
   Acetyl-CoA + Phosphate <-> CoA + Acetyl phosphate  (cytosol)
   Genes: lp_0807

2. Acetate kinase, EC 2.7.2.1, 2.7.2.15
   ATP C10H12N5O13P3 + Acetate <-> Acetyl phosphate + ADP C10H12N5O10P2  (cytosol)
   Genes: (lp_0210) or (lp_2242) or (lp_0310)

3. Glutamate Decarboxylase, EC 4.1.1.15
   L-Glutamate + H+ -> 4-Aminobutanoate + CO2  (cytosol)
   Genes: lp_3420

Genes: lp_0807, lp_0210, lp_2242, lp_0310, lp_3420